One subsystem of miBC2022_Adlercreutzia_murintestinalis_DSM112345-draft (thh32/MiMiC2), a genome-scale metabolic model of an organism or community that the file does not name: 7 reactions and 1 gene.

1. pyruvate:pyruvate acetaldehydetransferase (decarboxylating), EC 2.2.1.6, 4.1.3.18
   2 Pyruvate + H+ -> CO2 + ALCTT  (cytosol)
   Genes: NODE_6_length_107690_cov_14.744919_83811_82117

2. 2-Acetolactate pyruvate-lyase (carboxylating), EC 2.2.1.6, 4.1.3.18
   ALCTT + TPP <-> Pyruvate + 2-Hydroxyethyl-ThPP  (cytosol)
   Genes: NODE_6_length_107690_cov_14.744919_83811_82117

3. pyruvate:thiamin diphosphate acetaldehydetransferase (decarboxylating), EC 2.2.1.6, 4.1.3.18
   Pyruvate + H+ + TPP -> CO2 + 2-Hydroxyethyl-ThPP  (cytosol)
   Genes: NODE_6_length_107690_cov_14.744919_83811_82117

4. (S)-2-Aceto-2-hydroxybutanoate pyruvate-lyase (carboxylating), EC 2.2.1.6, 4.1.3.18
   2-Hydroxyethyl-ThPP + 2-Oxobutyrate <-> TPP + 2-Aceto-2-hydroxybutanoate  (cytosol)
   Genes: NODE_6_length_107690_cov_14.744919_83811_82117

5. (S)-2-Acetolactate pyruvate-lyase (carboxylating), EC 2.2.1.6, 4.1.3.18
   TPP + (2S)-2-hydroxy-2-methyl-3-oxobutanoate <-> Pyruvate + 2-Hydroxyethyl-ThPP  (cytosol)
   Genes: NODE_6_length_107690_cov_14.744919_83811_82117

6. pyruvate:2-oxobutanoate acetaldehydetransferase (decarboxylating), EC 2.2.1.6, 4.1.3.18
   Pyruvate + H+ + 2-Oxobutyrate -> CO2 + 2-Aceto-2-hydroxybutanoate  (cytosol)
   Genes: NODE_6_length_107690_cov_14.744919_83811_82117

7. pyruvate:pyruvate acetaldehydetransferase (decarboxylating), EC 2.2.1.6, 4.1.3.18
   2 Pyruvate + H+ -> CO2 + (2S)-2-hydroxy-2-methyl-3-oxobutanoate  (cytosol)
   Genes: NODE_6_length_107690_cov_14.744919_83811_82117

Subsystem: pyruvate fermentation to (S)-acetoin